Thiamine metabolism in Bacteroides ovatus
Subsystem of 1912894.3 (emmamglass/ProbioticsAndWomensHealth), a genome-scale metabolic model of Bacteroides ovatus. It holds 8 reactions and 19 genes.
The model file names no subsystems; reactions are grouped by the subsystem or pathway that their identifiers have in BiGG, VMH, KEGG or MetaCyc, so a group may be only a fragment of its pathway.
Identifiers like boa:Bovatus_04348 are KEGG genes, often of other species, which seem to stand in for this genome's matching genes.

reaction | equation | compartment | EC | gene rule | PMID
rxn27845_c: 1-Deoxy-D-Xylulose-5-Phosphate Synthase | Pyruvate + H+ + Glyceraldehyde3-phosphate -> 1-deoxy-D-xylulose5-phosphate + CO2 | cytosol | 2.2.1.7 | boa:Bovatus_04348 or boa:Bovatus_01439 | -
rxn28046_c: Hydroxymethylpyrimidine Kinase (Phosphorylating) | Toxopyrimidine + ATP <-> ADP + H+ + 4-Amino-5-phosphomethyl-2-methylpyrimidine | cytosol | 2.7.1.49 | boa:Bovatus_00830 or peo:AS203_08770 or pdn:HMPREF9137_0302 or poc:NCTC13071_01764 or pro:HMPREF0669_01622 or pdt:Prede_1751 or pmz:HMPREF0659_A6270 or pru:PRU_2766 | -
rxn28109_c: Hydroxymethylpyrimidine Phosphokinase | 4-Amino-5-phosphomethyl-2-methylpyrimidine + ATP <-> ADP + 4-Amino-2-methyl-5-diphosphomethylpyrimidine | cytosol | 2.7.4.7 | boa:Bovatus_00830 or peo:AS203_08770 or pdn:HMPREF9137_0302 or poc:NCTC13071_01764 or pro:HMPREF0669_01622 or pdt:Prede_1751 or pmz:HMPREF0659_A6270 or pru:PRU_2766 | -
rxn29006_c: Tmp-Ppase | 4-Methyl-5--2-phosphoethyl-thiazole + 4-Amino-2-methyl-5-diphosphomethylpyrimidine + H+ <-> Thiamine phosphate + PPi | cytosol | 2.5.1.3 | boa:Bovatus_00985 or boa:Bovatus_00990 | -
rxn33098_c: Rxnqt-4191.D | H2O + Thiamine phosphate -> Phosphate + H+ + Thiamin | cytosol | 3.1.3.-, 3.1.3.100, 3.1.3.2 | boa:Bovatus_03811 or boa:Bovatus_01469 or psuu:Psuf_007680 or llm:llmg_1854 or boa:Bovatus_02316 | -
rxn32226_c: Thiamine Pyrophosphokinase | Thiamin + ATP <-> TPP + AMP + H+ | cytosol | 2.7.6.2 | boa:Bovatus_02376 | -
rxn31790_c: Thiamin Diphosphate Phosphohydrolase | H2O + TPP <-> Phosphate + H+ + Thiamine phosphate | cytosol | 3.6.1.15 | boa:Bovatus_01469 or psuu:Psuf_007680 or boa:Bovatus_02316 | -
rxn38718_c: ATP:thiamin-phosphate phosphotransferase | ATP + Thiamine phosphate -> ADP + TPP | cytosol | 2.7.4.16 | boa:Bovatus_02452 | -

Genes: boa:Bovatus_04348, boa:Bovatus_01439, boa:Bovatus_02376, boa:Bovatus_00985, boa:Bovatus_00990, boa:Bovatus_03811, boa:Bovatus_01469, psuu:Psuf_007680, llm:llmg_1854, boa:Bovatus_02316, boa:Bovatus_00830, peo:AS203_08770, pdn:HMPREF9137_0302, poc:NCTC13071_01764, pro:HMPREF0669_01622, pdt:Prede_1751, pmz:HMPREF0659_A6270, pru:PRU_2766, boa:Bovatus_02452